One subsystem of SRR9219897.asm1 (Gibbons-Lab/2021_microbiome_course_data), a genome-scale metabolic model of an organism or community that the file does not name: 4 reactions and 4 genes.
The model file names no subsystems; reactions are grouped by the subsystem or pathway that their identifiers have in BiGG, VMH, KEGG or MetaCyc, so a group may be only a fragment of its pathway.

reaction | equation | compartment | EC | gene rule | PMID
Anthranilate synthase 2 | Chorismate + Ammonium => Anthranilate + H2O + H+ + Pyruvate | cytosol | 4.1.3.27 | k141_1317_22 or k141_1317_23 or (k141_1317_22 and k141_1317_23) | -
L-Arogenate hydro-lyase | L-Arogenate => CO2 + H2O + L-Phenylalanine | cytosol | 4.2.1.51, 4.2.1.91 | k141_271_31 | -
Quinate dehydrogenase  NADP | NADP+ + Quinate <=> 3-Dehydroquinate + H+ + NADPH | cytosol | - | k141_1560_7 | -
SKDH_1 | 3-Dehydroshikimate + H+ + NADH => NAD+ + Shikimate | cytosol | - | k141_1560_7 | -

Subsystem: Phenylalanine, tyrosine and tryptophan biosynthesis